AGORA2 Mycobacterium tuberculosis H37Rv: Transport, extracellular
Organism: Mycobacterium tuberculosis H37Rv
97 reactions and 63 genes.
Reactions are grouped by the subsystem they have in other AGORA2 strains.

1. meso-2,6-Diaminoheptanedioate transport via proton symport, reversible (26DAPt2r)
   meso-2,6-Diaminoheptanedioate [extracellular] + H+ [extracellular] <=> meso-2,6-Diaminoheptanedioate [cytoplasm] + H+ [cytoplasm]

2. Transport of 4-Aminobutyrate  via Proton Symport, Reversible (ABUTt2r)
   4-Aminobutanoate [extracellular] + H+ [extracellular] <=> 4-Aminobutanoate [cytoplasm] + H+ [cytoplasm]
   Genes: Mycobacterium_tuberculosis_H37Rv.RAST.CDS.569

3. acetate transporter (ACtr)
   Acetate [extracellular] <=> Acetate [cytoplasm]

4. Adenosylcobalamin transport via ABC system (ADOCBLabc)
   Adenosylcobalamin [extracellular] + ATP [cytoplasm] + H2O [cytoplasm] => Adenosylcobalamin [cytoplasm] + ADP [cytoplasm] + H+ [cytoplasm] + phosphate [cytoplasm]

5. L-alanyl-L-aspartate transport via ABC system (ALAASPabc)
   L-alanyl-L-aspartate [extracellular] + ATP [cytoplasm] + H2O [cytoplasm] => ADP [cytoplasm] + L-alanyl-L-aspartate [cytoplasm] + H+ [cytoplasm] + phosphate [cytoplasm]
   Genes: Mycobacterium_tuberculosis_H37Rv.RAST.CDS.1412 or Mycobacterium_tuberculosis_H37Rv.RAST.CDS.4022 or Mycobacterium_tuberculosis_H37Rv.RAST.CDS.2844 or Mycobacterium_tuberculosis_H37Rv.RAST.CDS.1410

6. L-alanyl-L-glutamine transport via ABC system (ALAGLNabc)
   L-alanyl-L-glutamine [extracellular] + ATP [cytoplasm] + H2O [cytoplasm] => ADP [cytoplasm] + L-alanyl-L-glutamine [cytoplasm] + H+ [cytoplasm] + phosphate [cytoplasm]
   Genes: Mycobacterium_tuberculosis_H37Rv.RAST.CDS.1412 or Mycobacterium_tuberculosis_H37Rv.RAST.CDS.4022 or Mycobacterium_tuberculosis_H37Rv.RAST.CDS.1410 or Mycobacterium_tuberculosis_H37Rv.RAST.CDS.2844

7. L-alanyl-L-glutamate transport via ABC system (ALAGLUabc)
   L-alanyl-L-glutamate [extracellular] + ATP [cytoplasm] + H2O [cytoplasm] => ADP [cytoplasm] + L-alanyl-L-glutamate [cytoplasm] + H+ [cytoplasm] + phosphate [cytoplasm]
   Genes: Mycobacterium_tuberculosis_H37Rv.RAST.CDS.1412 or Mycobacterium_tuberculosis_H37Rv.RAST.CDS.4022 or Mycobacterium_tuberculosis_H37Rv.RAST.CDS.1410 or Mycobacterium_tuberculosis_H37Rv.RAST.CDS.2844

8. L-alanylglycine transport via ABC system (ALAGLYabc)
   L-alanylglycine [extracellular] + ATP [cytoplasm] + H2O [cytoplasm] => ADP [cytoplasm] + L-alanylglycine [cytoplasm] + H+ [cytoplasm] + phosphate [cytoplasm]
   Genes: Mycobacterium_tuberculosis_H37Rv.RAST.CDS.1412 or Mycobacterium_tuberculosis_H37Rv.RAST.CDS.4022 or Mycobacterium_tuberculosis_H37Rv.RAST.CDS.1410 or Mycobacterium_tuberculosis_H37Rv.RAST.CDS.2844

9. L-alanyl-L-histidine transport via ABC system (ALAHISabc)
   L-alanyl-L-histidine [extracellular] + ATP [cytoplasm] + H2O [cytoplasm] => ADP [cytoplasm] + L-alanyl-L-histidine [cytoplasm] + H+ [cytoplasm] + phosphate [cytoplasm]
   Genes: Mycobacterium_tuberculosis_H37Rv.RAST.CDS.1412 or Mycobacterium_tuberculosis_H37Rv.RAST.CDS.4022 or Mycobacterium_tuberculosis_H37Rv.RAST.CDS.1410 or Mycobacterium_tuberculosis_H37Rv.RAST.CDS.2844

10. L-alanyl-L-leucine transport via ABC system (ALALEUabc)
   L-alanyl-L-leucine [extracellular] + ATP [cytoplasm] + H2O [cytoplasm] => ADP [cytoplasm] + L-alanyl-L-leucine [cytoplasm] + H+ [cytoplasm] + phosphate [cytoplasm]
   Genes: Mycobacterium_tuberculosis_H37Rv.RAST.CDS.1412 or Mycobacterium_tuberculosis_H37Rv.RAST.CDS.4022 or Mycobacterium_tuberculosis_H37Rv.RAST.CDS.1410 or Mycobacterium_tuberculosis_H37Rv.RAST.CDS.2844

11. L-alanyl-L-threonine transport via ABC system (ALATHRabc)
   L-alanyl-L-threonine [extracellular] + ATP [cytoplasm] + H2O [cytoplasm] => ADP [cytoplasm] + L-alanyl-L-threonine [cytoplasm] + H+ [cytoplasm] + phosphate [cytoplasm]
   Genes: Mycobacterium_tuberculosis_H37Rv.RAST.CDS.1412 or Mycobacterium_tuberculosis_H37Rv.RAST.CDS.4022 or Mycobacterium_tuberculosis_H37Rv.RAST.CDS.1410 or Mycobacterium_tuberculosis_H37Rv.RAST.CDS.2844

12. L-Alanine Reversible Transport via Proton Symport (ALAt2r)
   L-alanine [extracellular] + H+ [extracellular] <=> L-alanine [cytoplasm] + H+ [cytoplasm]

13. L-arabinose transport via ABC system (ARBabc), EC 3.6.3.17
   L-arabinose [extracellular] + ATP [cytoplasm] + H2O [cytoplasm] => ADP [cytoplasm] + L-arabinose [cytoplasm] + H+ [cytoplasm] + phosphate [cytoplasm]
   Genes: unknown genes and Mycobacterium_tuberculosis_H37Rv.RAST.CDS.2546

14. L-arganine reversible transport via proton symport (ARGt2r)
   L-arginine [extracellular] + H+ [extracellular] <=> L-arginine [cytoplasm] + H+ [cytoplasm]

15. L-asparagine reversible transport via proton symport (ASNt2r)
   L-asparagine [extracellular] + H+ [extracellular] <=> L-asparagine [cytoplasm] + H+ [cytoplasm]

16. arsenite transport via diffusion (ASO3t)
   arsenite [extracellular] <=> arsenite [cytoplasm]
   Genes: Mycobacterium_tuberculosis_H37Rv.RAST.CDS.3933

17. Arsenate transport via permease (ASO4t)
   arsenate [extracellular] <=> arsenate [cytoplasm]
   Genes: Mycobacterium_tuberculosis_H37Rv.RAST.CDS.3933

18. L-aspartate reversible transport via proton symport (ASPt2r)
   L-aspartate [extracellular] + H+ [extracellular] <=> L-aspartate [cytoplasm] + H+ [cytoplasm]

19. Biotin transport via ABC system (BTNabc)
   ATP [cytoplasm] + Biotin [extracellular] + H2O [cytoplasm] => ADP [cytoplasm] + Biotin [cytoplasm] + H+ [cytoplasm] + phosphate [cytoplasm]

20. Benzamide transport via proton symport (BZAMt2r)
   Benzamide [extracellular] + H+ [extracellular] <=> Benzamide [cytoplasm] + H+ [cytoplasm]

21. beta-glucuronidase reaction product export Benzoate (BZte)
   benzoate [cytoplasm] => benzoate [extracellular]

22. Calcium transport via proton antiport, irreversible (CAt4i)
   calcium(2+) [extracellular] + H+ [cytoplasm] => calcium(2+) [cytoplasm] + H+ [extracellular]
   Genes: Mycobacterium_tuberculosis_H37Rv.RAST.CDS.1760

23. cadmium transport out via ABC system (CD2abc1), EC 3.6.3.3, 3.6.3.46
   ATP [cytoplasm] + Cadmium [cytoplasm] + H2O [cytoplasm] => ADP [cytoplasm] + Cadmium [extracellular] + H+ [cytoplasm] + phosphate [cytoplasm]
   Genes: Mycobacterium_tuberculosis_H37Rv.RAST.CDS.1061 or Mycobacterium_tuberculosis_H37Rv.RAST.CDS.1612 or Mycobacterium_tuberculosis_H37Rv.RAST.CDS.105 or Mycobacterium_tuberculosis_H37Rv.RAST.CDS.4108 or Mycobacterium_tuberculosis_H37Rv.RAST.CDS.2186 or Mycobacterium_tuberculosis_H37Rv.RAST.CDS.116

24. L-cysteinylglycine transport via ABC system (CGLYabc)
   ATP [cytoplasm] + L-cysteinylglycine [extracellular] + H2O [cytoplasm] => ADP [cytoplasm] + L-cysteinylglycine [cytoplasm] + H+ [cytoplasm] + phosphate [cytoplasm]
   Genes: Mycobacterium_tuberculosis_H37Rv.RAST.CDS.1412 or Mycobacterium_tuberculosis_H37Rv.RAST.CDS.4022 or Mycobacterium_tuberculosis_H37Rv.RAST.CDS.1410 or Mycobacterium_tuberculosis_H37Rv.RAST.CDS.2844

25. choline transport via proton symport, reversible (CHLt2r)
   Choline [extracellular] + H+ [extracellular] <=> Choline [cytoplasm] + H+ [cytoplasm]
   Genes: Mycobacterium_tuberculosis_H37Rv.RAST.CDS.1004

26. CO2 Transporter via Diffusion (CO2t)
   CO2 [extracellular] <=> CO2 [cytoplasm]

27. cobalt transport in/out via permease (no H+) (COBALTt5)
   Co2+ [cytoplasm] <=> Co2+ [extracellular]
   Genes: Mycobacterium_tuberculosis_H37Rv.RAST.CDS.1368

28. L-cysteine reversible transport via proton symport (CYSt2r)
   L-cysteine [extracellular] + H+ [extracellular] <=> L-cysteine [cytoplasm] + H+ [cytoplasm]

29. D-Alanine Transport via Proton Symport (DALAt2r)
   D-alanine [extracellular] + H+ [extracellular] <=> D-alanine [cytoplasm] + H+ [cytoplasm]
   Genes: Mycobacterium_tuberculosis_H37Rv.RAST.CDS.1865 or (Mycobacterium_tuberculosis_H37Rv.RAST.CDS.1865 and unknown gene)

30. d_Serine transport via proton symport (DSERt2r)
   H+ [extracellular] + D-serine [extracellular] <=> H+ [cytoplasm] + D-serine [cytoplasm]
   Genes: Mycobacterium_tuberculosis_H37Rv.RAST.CDS.1865

31. iron (II) transport via ABC system (FE2abc)
   ATP [cytoplasm] + Fe2+ [extracellular] + H2O [cytoplasm] => ADP [cytoplasm] + Fe2+ [cytoplasm] + H+ [cytoplasm] + phosphate [cytoplasm]

32. iron (III) transport via ABC system (FE3abc), EC 3.6.3.30
   ATP [cytoplasm] + Fe3+ [extracellular] + H2O [cytoplasm] => ADP [cytoplasm] + Fe3+ [cytoplasm] + H+ [cytoplasm] + phosphate [cytoplasm]

33. iron (III) dicitrate transport via ABC system (FEDCabc)
   ATP [cytoplasm] + 2 Citrate [extracellular] + Fe3+ [extracellular] + H2O [cytoplasm] => ADP [cytoplasm] + 2 Citrate [cytoplasm] + Fe3+ [cytoplasm] + H+ [cytoplasm] + phosphate [cytoplasm]
   Genes: Mycobacterium_tuberculosis_H37Rv.RAST.CDS.3341

34. Folate Transport via Proton Symport (FOLt)
   Folate [extracellular] + H+ [extracellular] <=> Folate [cytoplasm] + H+ [cytoplasm]

35. Glycoaldehydye reversible transport (GCALDt)
   glycolaldehyde [extracellular] <=> glycolaldehyde [cytoplasm]

36. D-glucose transport via ABC system (GLCabc), EC 3.6.3.17
   ATP [cytoplasm] + D-glucose [extracellular] + H2O [cytoplasm] => ADP [cytoplasm] + D-glucose [cytoplasm] + H+ [cytoplasm] + phosphate [cytoplasm]
   Genes: unknown genes and Mycobacterium_tuberculosis_H37Rv.RAST.CDS.2546

37. L-glutamine transport via ABC system (GLNabc), EC 3.6.3.21
   ATP [cytoplasm] + L-glutamine [extracellular] + H2O [cytoplasm] => ADP [cytoplasm] + L-glutamine [cytoplasm] + H+ [cytoplasm] + phosphate [cytoplasm]
   Genes: unknown genes and Mycobacterium_tuberculosis_H37Rv.RAST.CDS.446

38. L-glutamate transport via proton symport, reversible (GLUt2r)
   L-glutamate [extracellular] + H+ [extracellular] <=> L-glutamate [cytoplasm] + H+ [cytoplasm]

39. Glycyl-L-asparagine transport via ABC system (GLYASNabc)
   ATP [cytoplasm] + Glycyl-L-asparagine [extracellular] + H2O [cytoplasm] => ADP [cytoplasm] + Glycyl-L-asparagine [cytoplasm] + H+ [cytoplasm] + phosphate [cytoplasm]
   Genes: Mycobacterium_tuberculosis_H37Rv.RAST.CDS.1412 or Mycobacterium_tuberculosis_H37Rv.RAST.CDS.4022 or Mycobacterium_tuberculosis_H37Rv.RAST.CDS.2844 or Mycobacterium_tuberculosis_H37Rv.RAST.CDS.1410

40. Glycyl-L-aspartate transport via ABC system (GLYASPabc)
   ATP [cytoplasm] + Glycyl-L-aspartate [extracellular] + H2O [cytoplasm] => ADP [cytoplasm] + Glycyl-L-aspartate [cytoplasm] + H+ [cytoplasm] + phosphate [cytoplasm]
   Genes: Mycobacterium_tuberculosis_H37Rv.RAST.CDS.1412 or Mycobacterium_tuberculosis_H37Rv.RAST.CDS.4022 or Mycobacterium_tuberculosis_H37Rv.RAST.CDS.2844 or Mycobacterium_tuberculosis_H37Rv.RAST.CDS.1410

41. Glycine betaine transport via ABC system (GLYBabc)
   ATP [cytoplasm] + glycine betaine [extracellular] + H2O [cytoplasm] => ADP [cytoplasm] + glycine betaine [cytoplasm] + H+ [cytoplasm] + phosphate [cytoplasm]
   Genes: Mycobacterium_tuberculosis_H37Rv.RAST.CDS.4123 or Mycobacterium_tuberculosis_H37Rv.RAST.CDS.4124 or Mycobacterium_tuberculosis_H37Rv.RAST.CDS.4121

42. sn-Glycerol 3-phosphate transport via ABC system (GLYC3Pabc), EC 3.6.3.20
   ATP [cytoplasm] + Glycerol 3-phosphate [extracellular] + H2O [cytoplasm] => ADP [cytoplasm] + Glycerol 3-phosphate [cytoplasm] + H+ [cytoplasm] + phosphate [cytoplasm]
   Genes: Mycobacterium_tuberculosis_H37Rv.RAST.CDS.2239 or Mycobacterium_tuberculosis_H37Rv.RAST.CDS.3110 or Mycobacterium_tuberculosis_H37Rv.RAST.CDS.3111 or Mycobacterium_tuberculosis_H37Rv.RAST.CDS.3112 or Mycobacterium_tuberculosis_H37Rv.RAST.CDS.3113

43. Gly-Cys ABC transporter (GLYCYSabc)
   ATP [cytoplasm] + Gly-Cys [extracellular] + H2O [cytoplasm] => ADP [cytoplasm] + Gly-Cys [cytoplasm] + H+ [cytoplasm] + phosphate [cytoplasm]
   Genes: Mycobacterium_tuberculosis_H37Rv.RAST.CDS.1412 or Mycobacterium_tuberculosis_H37Rv.RAST.CDS.4022 or Mycobacterium_tuberculosis_H37Rv.RAST.CDS.2844 or Mycobacterium_tuberculosis_H37Rv.RAST.CDS.1410

44. Glycerol Transport via Channel (GLYCt)
   Glycerol [cytoplasm] <=> Glycerol [extracellular]

45. Glycyl-L-glutamine transport via ABC system (GLYGLNabc)
   ATP [cytoplasm] + Glycyl-L-glutamine [extracellular] + H2O [cytoplasm] => ADP [cytoplasm] + Glycyl-L-glutamine [cytoplasm] + H+ [cytoplasm] + phosphate [cytoplasm]
   Genes: Mycobacterium_tuberculosis_H37Rv.RAST.CDS.1412 or Mycobacterium_tuberculosis_H37Rv.RAST.CDS.4022 or Mycobacterium_tuberculosis_H37Rv.RAST.CDS.1410 or Mycobacterium_tuberculosis_H37Rv.RAST.CDS.2844

46. Glycyl-L-glutamate transport via ABC system (GLYGLUabc)
   ATP [cytoplasm] + Glycyl-L-glutamate [extracellular] + H2O [cytoplasm] => ADP [cytoplasm] + Glycyl-L-glutamate [cytoplasm] + H+ [cytoplasm] + phosphate [cytoplasm]
   Genes: Mycobacterium_tuberculosis_H37Rv.RAST.CDS.1412 or Mycobacterium_tuberculosis_H37Rv.RAST.CDS.4022 or Mycobacterium_tuberculosis_H37Rv.RAST.CDS.1410 or Mycobacterium_tuberculosis_H37Rv.RAST.CDS.2844

47. Transport of Glycylleucine by the Apical Pept1 Amino Acid Transporters (GLYLEUPEPT1tc)
   Glycylleucine [extracellular] + H+ [extracellular] => Glycylleucine [cytoplasm] + H+ [cytoplasm]
   Genes: Mycobacterium_tuberculosis_H37Rv.RAST.CDS.1412 or Mycobacterium_tuberculosis_H37Rv.RAST.CDS.4022 or Mycobacterium_tuberculosis_H37Rv.RAST.CDS.1410 or Mycobacterium_tuberculosis_H37Rv.RAST.CDS.2844

48. Glycyl-L-methionine transport via ABC system (GLYMETabc)
   ATP [cytoplasm] + Glycyl-L-methionine [extracellular] + H2O [cytoplasm] => ADP [cytoplasm] + Glycyl-L-methionine [cytoplasm] + H+ [cytoplasm] + phosphate [cytoplasm]
   Genes: Mycobacterium_tuberculosis_H37Rv.RAST.CDS.1412 or Mycobacterium_tuberculosis_H37Rv.RAST.CDS.4022 or Mycobacterium_tuberculosis_H37Rv.RAST.CDS.2844 or Mycobacterium_tuberculosis_H37Rv.RAST.CDS.1410

49. Glycyl-L-phenylalanine transport via ABC system (GLYPHEabc)
   ATP [cytoplasm] + Glycylphenylalanine [extracellular] + H2O [cytoplasm] => ADP [cytoplasm] + Glycylphenylalanine [cytoplasm] + H+ [cytoplasm] + phosphate [cytoplasm]
   Genes: Mycobacterium_tuberculosis_H37Rv.RAST.CDS.1412 or Mycobacterium_tuberculosis_H37Rv.RAST.CDS.4022 or Mycobacterium_tuberculosis_H37Rv.RAST.CDS.2844 or Mycobacterium_tuberculosis_H37Rv.RAST.CDS.1410

50. Glycyl-L-proline transport via ABC system (GLYPROabc)
   ATP [cytoplasm] + Glycylproline [extracellular] + H2O [cytoplasm] => ADP [cytoplasm] + Glycylproline [cytoplasm] + H+ [cytoplasm] + phosphate [cytoplasm]
   Genes: Mycobacterium_tuberculosis_H37Rv.RAST.CDS.1412 or Mycobacterium_tuberculosis_H37Rv.RAST.CDS.4022 or Mycobacterium_tuberculosis_H37Rv.RAST.CDS.2844 or Mycobacterium_tuberculosis_H37Rv.RAST.CDS.1410

51. Glycyl-L-tyrosine transport via ABC system (GLYTYRabc)
   ATP [cytoplasm] + Glycyl-L-tyrosine [extracellular] + H2O [cytoplasm] => ADP [cytoplasm] + Glycyl-L-tyrosine [cytoplasm] + H+ [cytoplasm] + phosphate [cytoplasm]
   Genes: Mycobacterium_tuberculosis_H37Rv.RAST.CDS.1412 or Mycobacterium_tuberculosis_H37Rv.RAST.CDS.4022 or Mycobacterium_tuberculosis_H37Rv.RAST.CDS.2844 or Mycobacterium_tuberculosis_H37Rv.RAST.CDS.1410

52. Glycine Reversible Transport via Proton Symport (GLYt2r)
   Glycine [extracellular] + H+ [extracellular] <=> Glycine [cytoplasm] + H+ [cytoplasm]
   Genes: Mycobacterium_tuberculosis_H37Rv.RAST.CDS.1865

53. H2O Transport via Diffusion (H2Ot)
   H2O [extracellular] <=> H2O [cytoplasm]

54. h2s transport (diffusion) (H2St)
   Hydrogen sulfide [extracellular] <=> Hydrogen sulfide [cytoplasm]

55. Heme transport via ABC system (HEMEti), EC 3.6.3.41
   ATP [cytoplasm] + H2O [cytoplasm] + Protoheme [extracellular] => ADP [cytoplasm] + H+ [cytoplasm] + Protoheme [cytoplasm] + phosphate [cytoplasm]

56. Mercury (Hg+2) ABC transporter (HG2abc)
   ATP [cytoplasm] + H2O [cytoplasm] + Hg2+ [cytoplasm] => ADP [cytoplasm] + H+ [cytoplasm] + Hg2+ [extracellular] + phosphate [cytoplasm]
   Genes: Mycobacterium_tuberculosis_H37Rv.RAST.CDS.116 or Mycobacterium_tuberculosis_H37Rv.RAST.CDS.1612 or Mycobacterium_tuberculosis_H37Rv.RAST.CDS.105 or Mycobacterium_tuberculosis_H37Rv.RAST.CDS.2186 or Mycobacterium_tuberculosis_H37Rv.RAST.CDS.4108 or Mycobacterium_tuberculosis_H37Rv.RAST.CDS.1061

57. L-isoleucine reversible transport via proton symport (ILEt2r)
   H+ [extracellular] + L-isoleucine [extracellular] <=> H+ [cytoplasm] + L-isoleucine [cytoplasm]

58. L-leucine reversible transport via proton symport (LEUt2r)
   H+ [extracellular] + L-leucine [extracellular] <=> H+ [cytoplasm] + L-leucine [cytoplasm]

59. L-lysine transport out via proton antiport reversible (LYSt3r)
   H+ [extracellular] + L-lysine [cytoplasm] <=> H+ [cytoplasm] + L-lysine [extracellular]
   Genes: Mycobacterium_tuberculosis_H37Rv.RAST.CDS.2178 or Mycobacterium_tuberculosis_H37Rv.RAST.CDS.530

60. maltohexaose transport via ABC system (MALTHXabc)
   ATP [cytoplasm] + H2O [cytoplasm] + Maltohexaose [extracellular] => ADP [cytoplasm] + H+ [cytoplasm] + Maltohexaose [cytoplasm] + phosphate [cytoplasm]
   Genes: Mycobacterium_tuberculosis_H37Rv.RAST.CDS.1365 or Mycobacterium_tuberculosis_H37Rv.RAST.CDS.1366 or Mycobacterium_tuberculosis_H37Rv.RAST.CDS.1367 or Mycobacterium_tuberculosis_H37Rv.RAST.CDS.1364

61. Maltotriose transport via ABC system (MALTTRabc), EC 3.6.3
   ATP [cytoplasm] + H2O [cytoplasm] + maltotriose [extracellular] => ADP [cytoplasm] + H+ [cytoplasm] + maltotriose [cytoplasm] + phosphate [cytoplasm]
   Genes: Mycobacterium_tuberculosis_H37Rv.RAST.CDS.1364 and Mycobacterium_tuberculosis_H37Rv.RAST.CDS.1366 and Mycobacterium_tuberculosis_H37Rv.RAST.CDS.1365 and Mycobacterium_tuberculosis_H37Rv.RAST.CDS.1367

62. maltose transport via ABC system (MALTabc), EC 3.6.3.19
   ATP [cytoplasm] + H2O [cytoplasm] + Maltose [extracellular] => ADP [cytoplasm] + H+ [cytoplasm] + Maltose [cytoplasm] + phosphate [cytoplasm]
   Genes: Mycobacterium_tuberculosis_H37Rv.RAST.CDS.1367 or (Mycobacterium_tuberculosis_H37Rv.RAST.CDS.2546 and unknown genes or (Mycobacterium_tuberculosis_H37Rv.RAST.CDS.1365 and Mycobacterium_tuberculosis_H37Rv.RAST.CDS.1366 and Mycobacterium_tuberculosis_H37Rv.RAST.CDS.1364)

63. L-methionyl-L-alanine transport via ABC system (METALAabc)
   ATP [cytoplasm] + H2O [cytoplasm] + L-methionyl-L-alanine [extracellular] => ADP [cytoplasm] + H+ [cytoplasm] + L-methionyl-L-alanine [cytoplasm] + phosphate [cytoplasm]
   Genes: Mycobacterium_tuberculosis_H37Rv.RAST.CDS.1412 or Mycobacterium_tuberculosis_H37Rv.RAST.CDS.4022 or Mycobacterium_tuberculosis_H37Rv.RAST.CDS.2844 or Mycobacterium_tuberculosis_H37Rv.RAST.CDS.1410

64. L-methionine reversible transport via proton symport (METt2r)
   H+ [extracellular] + L-methionine [extracellular] <=> H+ [cytoplasm] + L-methionine [cytoplasm]

65. manganese transport in via proton symport (MNt2)
   H+ [extracellular] + Mn2+ [extracellular] => H+ [cytoplasm] + Mn2+ [cytoplasm]
   Genes: Mycobacterium_tuberculosis_H37Rv.RAST.CDS.1012

66. Sodium Proton Antiporter (H:Na Is 1:1) (NAt3_1)
   H+ [extracellular] + Sodium [cytoplasm] <=> H+ [cytoplasm] + Sodium [extracellular]
   Genes: Mycobacterium_tuberculosis_H37Rv.RAST.CDS.2510 or (Mycobacterium_tuberculosis_H37Rv.RAST.CDS.2510 and unknown gene)

67. Transport of Ammonium ion (NH4tb), EC 3.2.1.18
   Ammonium [extracellular] <=> Ammonium [cytoplasm]

68. nickel transport via ABC system (NIabc), EC 3.6.3.24
   ATP [cytoplasm] + H2O [cytoplasm] + nickel [extracellular] => ADP [cytoplasm] + H+ [cytoplasm] + nickel [cytoplasm] + phosphate [cytoplasm]
   Genes: Mycobacterium_tuberculosis_H37Rv.RAST.CDS.3135

69. nitrite transport in via proton symport, reversible (NO2t2r)
   H+ [extracellular] + Nitrite [extracellular] <=> H+ [cytoplasm] + Nitrite [cytoplasm]
   Genes: Mycobacterium_tuberculosis_H37Rv.RAST.CDS.294 or Mycobacterium_tuberculosis_H37Rv.RAST.CDS.2560 or Mycobacterium_tuberculosis_H37Rv.RAST.CDS.288

70. nitrate transport in via proton symport (NO3t2)
   H+ [extracellular] + Nitrate [extracellular] => H+ [cytoplasm] + Nitrate [cytoplasm]
   Genes: Mycobacterium_tuberculosis_H37Rv.RAST.CDS.294 or Mycobacterium_tuberculosis_H37Rv.RAST.CDS.288 or Mycobacterium_tuberculosis_H37Rv.RAST.CDS.2560

71. O2 transport in via diffusion (O2t5i)
   O2 [extracellular] => O2 [cytoplasm]

72. Octadecanoate transport via proton symport (OCDCAt2)
   H+ [extracellular] + octadecanoate (n-C18:0) [extracellular] => H+ [cytoplasm] + octadecanoate (n-C18:0) [cytoplasm]

73. Oxalate secretion by diffusion (OXAte)
   oxalate(2-) [cytoplasm] => oxalate(2-) [extracellular]

74. Lead (Pb+2) ABC transporter (PBt)
   ATP [cytoplasm] + H2O [cytoplasm] + Lead [cytoplasm] => ADP [cytoplasm] + H+ [cytoplasm] + Lead [extracellular] + phosphate [cytoplasm]
   Genes: Mycobacterium_tuberculosis_H37Rv.RAST.CDS.1061 or Mycobacterium_tuberculosis_H37Rv.RAST.CDS.116 or Mycobacterium_tuberculosis_H37Rv.RAST.CDS.2186 or Mycobacterium_tuberculosis_H37Rv.RAST.CDS.4108 or Mycobacterium_tuberculosis_H37Rv.RAST.CDS.105 or Mycobacterium_tuberculosis_H37Rv.RAST.CDS.1612

75. L-phenylalanine reversible transport via proton symport (PHEt2r)
   H+ [extracellular] + L-phenylalanine [extracellular] <=> H+ [cytoplasm] + L-phenylalanine [cytoplasm]

76. phosphate transport via ABC system (PIabc), EC 3.6.3.27
   ATP [cytoplasm] + H2O [cytoplasm] + phosphate [extracellular] => ADP [cytoplasm] + H+ [cytoplasm] + 2 phosphate [cytoplasm]
   Genes: (Mycobacterium_tuberculosis_H37Rv.RAST.CDS.893 or Mycobacterium_tuberculosis_H37Rv.RAST.CDS.1022) and (Mycobacterium_tuberculosis_H37Rv.RAST.CDS.1023 or Mycobacterium_tuberculosis_H37Rv.RAST.CDS.1020 or Mycobacterium_tuberculosis_H37Rv.RAST.CDS.1016) and (Mycobacterium_tuberculosis_H37Rv.RAST.CDS.1018 or Mycobacterium_tuberculosis_H37Rv.RAST.CDS.1025) and (Mycobacterium_tuberculosis_H37Rv.RAST.CDS.1017 or Mycobacterium_tuberculosis_H37Rv.RAST.CDS.1024)

77. Transport of Orthophosphate (PIt6b), EC 3.2.1.18
   H+ [extracellular] + phosphate [extracellular] <=> H+ [cytoplasm] + phosphate [cytoplasm]
   Genes: Mycobacterium_tuberculosis_H37Rv.RAST.CDS.2504 or Mycobacterium_tuberculosis_H37Rv.RAST.CDS.594

78. Diphosphate exporter (PPIte)
   Diphosphate [cytoplasm] => Diphosphate [extracellular]
   Genes: Mycobacterium_tuberculosis_H37Rv.RAST.CDS.594 or Mycobacterium_tuberculosis_H37Rv.RAST.CDS.2504

79. L-proline transport via ABC system (PROabc)
   ATP [cytoplasm] + H2O [cytoplasm] + L-proline [extracellular] => ADP [cytoplasm] + H+ [cytoplasm] + phosphate [cytoplasm] + L-proline [cytoplasm]
   Genes: Mycobacterium_tuberculosis_H37Rv.RAST.CDS.4123 or Mycobacterium_tuberculosis_H37Rv.RAST.CDS.4124

80. Transport of Pyruvate Reversible via Proton Symport (PYRt2r)
   H+ [extracellular] + Pyruvate [extracellular] <=> H+ [cytoplasm] + Pyruvate [cytoplasm]

81. L-serine reversible transport via proton symport (SERt2r)
   H+ [extracellular] + L-serine [extracellular] <=> H+ [cytoplasm] + L-serine [cytoplasm]
   Genes: Mycobacterium_tuberculosis_H37Rv.RAST.CDS.1865

82. sulfate transport in via proton symport (SO4t2)
   H+ [extracellular] + sulfate [extracellular] <=> H+ [cytoplasm] + sulfate [cytoplasm]
   Genes: Mycobacterium_tuberculosis_H37Rv.RAST.CDS.1870

83. spermidine transport via ABC system (SPMDabc), EC 3.6.3.31
   ATP [cytoplasm] + H2O [cytoplasm] + Spermidine [extracellular] => ADP [cytoplasm] + H+ [cytoplasm] + phosphate [cytoplasm] + Spermidine [cytoplasm]

84. succinate transport via proton symport (SUCCt2r)
   H+ [extracellular] + Succinate [extracellular] <=> H+ [cytoplasm] + Succinate [cytoplasm]

85. sulfate transport via ABC system (SULabc), EC 3.6.3.25
   ATP [cytoplasm] + H2O [cytoplasm] + sulfate [extracellular] => ADP [cytoplasm] + H+ [cytoplasm] + phosphate [cytoplasm] + sulfate [cytoplasm]
   Genes: Mycobacterium_tuberculosis_H37Rv.RAST.CDS.2639 and Mycobacterium_tuberculosis_H37Rv.RAST.CDS.2641 and Mycobacterium_tuberculosis_H37Rv.RAST.CDS.2642 and Mycobacterium_tuberculosis_H37Rv.RAST.CDS.2640

86. thiamine transport via ABC system (THMabc)
   ATP [cytoplasm] + H2O [cytoplasm] + Thiamin [extracellular] => ADP [cytoplasm] + H+ [cytoplasm] + phosphate [cytoplasm] + Thiamin [cytoplasm]

87. L-tryptophan reversible transport via proton symport (TRPt2r)
   H+ [extracellular] + L-tryptophan [extracellular] <=> H+ [cytoplasm] + L-tryptophan [cytoplasm]

88. thiosulfate transport via ABC system (TSULabc), EC 3.6.3.25
   ATP [cytoplasm] + H2O [cytoplasm] + thiosulfate(2-) [extracellular] => ADP [cytoplasm] + H+ [cytoplasm] + phosphate [cytoplasm] + thiosulfate(2-) [cytoplasm]
   Genes: Mycobacterium_tuberculosis_H37Rv.RAST.CDS.2642 or Mycobacterium_tuberculosis_H37Rv.RAST.CDS.2639

89. zinc transport via ABC system (ZNabc), EC 3.6.3.5
   ATP [cytoplasm] + H2O [cytoplasm] + Zinc [extracellular] => ADP [cytoplasm] + H+ [cytoplasm] + phosphate [cytoplasm] + Zinc [cytoplasm]
   Genes: unknown genes and Mycobacterium_tuberculosis_H37Rv.RAST.CDS.2262

90. Major Facilitator(MFS) TCDB:2.A.1.14.6 (r2137)
   Chloride [extracellular] <=> Chloride [cytoplasm]
   Genes: Mycobacterium_tuberculosis_H37Rv.RAST.CDS.161

91. Copper transport via ABC system (Cuabc), EC 3.6.3.4
   ATP [cytoplasm] + Cu2+ [extracellular] + H2O [cytoplasm] => ADP [cytoplasm] + Cu2+ [cytoplasm] + H+ [cytoplasm] + phosphate [cytoplasm]
   Genes: Mycobacterium_tuberculosis_H37Rv.RAST.CDS.116 or Mycobacterium_tuberculosis_H37Rv.RAST.CDS.4108 or Mycobacterium_tuberculosis_H37Rv.RAST.CDS.2186 or Mycobacterium_tuberculosis_H37Rv.RAST.CDS.105 or Mycobacterium_tuberculosis_H37Rv.RAST.CDS.1612 or Mycobacterium_tuberculosis_H37Rv.RAST.CDS.1061

92. Copper export via ATPase (Cut1), EC 3.6.3, 3.6.3.4
   ATP [cytoplasm] + Cu2+ [cytoplasm] + H2O [cytoplasm] => ADP [cytoplasm] + Cu2+ [extracellular] + H+ [cytoplasm] + phosphate [cytoplasm]
   Genes: Mycobacterium_tuberculosis_H37Rv.RAST.CDS.1612 or Mycobacterium_tuberculosis_H37Rv.RAST.CDS.105 or Mycobacterium_tuberculosis_H37Rv.RAST.CDS.4108 or Mycobacterium_tuberculosis_H37Rv.RAST.CDS.2186 or Mycobacterium_tuberculosis_H37Rv.RAST.CDS.116 or Mycobacterium_tuberculosis_H37Rv.RAST.CDS.1061

93. H+/K+ Gastric/Non-Gastric P-ATPase And ABC ATPase (HKt), EC 3.6.3.10, 3.6.3.12
   ATP [cytoplasm] + H2O [cytoplasm] + potassium [extracellular] => ADP [cytoplasm] + H+ [extracellular] + potassium [cytoplasm] + phosphate [cytoplasm]
   Genes: Mycobacterium_tuberculosis_H37Rv.RAST.CDS.1129 or Mycobacterium_tuberculosis_H37Rv.RAST.CDS.1126 or Mycobacterium_tuberculosis_H37Rv.RAST.CDS.1128 or Mycobacterium_tuberculosis_H37Rv.RAST.CDS.1130

94. potassium transport via uniport reversible (facilitated diffusion) (Kt1r)
   potassium [extracellular] <=> potassium [cytoplasm]

95. potassium proton antiporter irreversible (Kt3)
   H+ [extracellular] + potassium [cytoplasm] => H+ [cytoplasm] + potassium [extracellular]
   Genes: Mycobacterium_tuberculosis_H37Rv.RAST.CDS.2956 or Mycobacterium_tuberculosis_H37Rv.RAST.CDS.2955

96. magnesium transport via ABC system (MG2abc), EC 3.6.3.2
   ATP [cytoplasm] + H2O [cytoplasm] + magnesium [extracellular] => ADP [cytoplasm] + H+ [cytoplasm] + magnesium [cytoplasm] + phosphate [cytoplasm]

97. magnesium transport in/out via permease (no H+) (MGt5)
   magnesium [cytoplasm] <=> magnesium [extracellular]
   Genes: Mycobacterium_tuberculosis_H37Rv.RAST.CDS.1368